Histidine metabolism in Escherichia coli E110019
Subsystem of AGORA2 Escherichia coli E110019, a genome-scale metabolic model of Escherichia coli E110019, version 2.01. It holds 16 reactions and 21 genes.

1. ATP phosphoribosyltransferase (ATPPRT), EC 2.4.2.17
   ATP + 5-Phospho-alpha-D-ribose 1-diphosphate → Diphosphate + 1-(5-Phosphoribosyl)-ATP  (cytosol)
   Genes: ECE110019_RS25480 or WP_000131782.1

2. phosphoribosyl-ATP pyrophosphatase (PRATPP), EC 3.6.1.31
   Water + 1-(5-Phosphoribosyl)-ATP → proton + Diphosphate + 1-(5-Phosphoribosyl)-AMP  (cytosol)
   Genes: ECE110019_RS25515 and ECE110019_RS25515

3. phosphoribosyl-AMP cyclohydrolase (PRAMPC), EC 3.5.4.19
   Water + 1-(5-Phosphoribosyl)-AMP → 1-(5-Phosphoribosyl)-5-[(5-phosphoribosylamino)methylideneamino]imidazole-4-carboxamide  (cytosol)
   Genes: ECE110019_RS25515 and ECE110019_RS25515

4. 1-(5-phosphoribosyl)-5-[(5-phosphoribosylamino)methylideneamino)imidazole-4-carboxamide isomerase (PRMICI), EC 5.3.1.16
   1-(5-Phosphoribosyl)-5-[(5-phosphoribosylamino)methylideneamino]imidazole-4-carboxamide ⇌ 5-[(5-phospho-1-deoxyribulos-1-ylamino)methylideneamino]-1-(5-phosphoribosyl)imidazole-4-carboxamide  (cytosol)
   Genes: ECE110019_RS25505 or WP_000586499.1

5. Imidazole-glycerol-3-phosphate synthase (IG3PS), EC 2.4.2.-
   L-glutamine + 5-[(5-phospho-1-deoxyribulos-1-ylamino)methylideneamino]-1-(5-phosphoribosyl)imidazole-4-carboxamide → 5-Amino-1-(5-Phospho-D-ribosyl)imidazole-4-carboxamide + D-erythro-1-(Imidazol-4-yl)glycerol 3-phosphate + L-glutamate + proton  (cytosol)
   Genes: ECE110019_RS25500 and (WP_000880132.1 or ECE110019_RS25510)

6. imidazoleglycerol-phosphate dehydratase (IGPDH), EC 4.2.1.19
   D-erythro-1-(Imidazol-4-yl)glycerol 3-phosphate → Water + 3-(Imidazol-4-yl)-2-oxopropyl phosphate  (cytosol)
   Genes: ECE110019_RS25495

7. Histidinol-phosphate aminotransferase (EC 2.6.1.9) (HSTPTr)
   2-Oxoglutarate + L-Histidinol phosphate ⇌ L-glutamate + 3-(Imidazol-4-yl)-2-oxopropyl phosphate  (cytosol)
   Genes: ECE110019_RS25490 and unknown gene

8. formimidoylglutamase (FGLU), EC 3.5.3.8
   N-Formimidoyl-L-glutamate + Water + proton → Formamide + L-glutamate  (cytosol)
   Genes: ECE110019_RS04815

9. histidinol-phosphatase (HISTP), EC 3.1.3.15
   Water + L-Histidinol phosphate → L-Histidinol + hydrogenphosphate  (cytosol)
   Genes: ECE110019_RS25495

10. histidinol dehydrogenase (HISTD), EC 1.1.1.23
   Water + L-Histidinol + 2 Nicotinamide adenine dinucleotide → 3 proton + L-histidine + 2 Nicotinamide adenine dinucleotide - reduced  (cytosol)
   Genes: ECE110019_RS25485 or WP_001299913.1

11. Histidine Decarboxylase (HISDC), EC 4.1.1.22, 4.1.1.28
   proton + L-histidine → Carbon dioxide + Histamine  (cytosol)
   Genes: ECE110019_RS06535 or WP_001005579.1

12. L-histidinol:NAD+ oxidoreductase (HISTDOX)
   L-Histidinol + Nicotinamide adenine dinucleotide ⇌ proton + L-Histidinal + Nicotinamide adenine dinucleotide - reduced  (cytosol)
   Genes: (ECE110019_RS25485 or WP_001299913.1) or (ECE110019_RS25485 or WP_001299913.1)

13. L-histidinal:NAD+ oxidoreductase (HISTLOX)
   Water + L-Histidinal + Nicotinamide adenine dinucleotide → 2 proton + L-histidine + Nicotinamide adenine dinucleotide - reduced  (cytosol)
   Genes: (ECE110019_RS25485 or WP_001299913.1) or (WP_001299913.1 or ECE110019_RS25485)

14. Imidazole Acetaldeyde Dehydrogenase (IMACTD), EC 1.2.1.3
   Water + imidazole-4-acetaldehyde + Nicotinamide adenine dinucleotide → 2 proton + imidazol-4-ylacetate + Nicotinamide adenine dinucleotide - reduced  (cytosol)
   Genes: WP_000153502.1 or WP_001299526.1 or WP_001075690.1 or WP_000115956.1

15. iad[c] amidohydrolase (INHINDH), EC 3.5.1.4
   Water + Indole-3-acetamide → indole-3-acetate + Ammonium  (cytosol)
   Genes: ECE110019_RS09815

16. N-Formyl-L-aspartate amidohydrolase (NFASPAH)
   Water + N-Formyl-L-aspartate ⇌ L-aspartate + Formate  (cytosol)
   Genes: ECE110019_RS10680

Genes: ECE110019_RS25480, WP_000131782.1, ECE110019_RS04815, ECE110019_RS06535, WP_001005579.1, ECE110019_RS25485, WP_001299913.1, ECE110019_RS25495, ECE110019_RS25490, ECE110019_RS25500, WP_000880132.1, ECE110019_RS25510, WP_000153502.1, WP_001299526.1, WP_001075690.1, WP_000115956.1, ECE110019_RS09815, ECE110019_RS10680, ECE110019_RS25515, ECE110019_RS25505, WP_000586499.1